# Carbon metabolism - Mannheimia haemolytica 89010807N
KEGG pathway mhaq01200
Organism: Mannheimia haemolytica 89010807N (Prokaryotes > Bacteria > other Gammaproteobacteria > Mannheimia)
Genes are placed on KEGG's reference pathway by orthology. The organism may not use every step.
Class: Pathway map

Carbon metabolism is the most basic aspect of life. This map presents an overall view of central carbon metabolism, where the number of carbons is shown for each compound denoted by a circle, excluding a cofactor (CoA, CoM, THF, or THMPT) that is replaced by an asterisk. The map contains carbon utilization pathways of glycolysis (map00010), pentose phosphate pathway (map00030), and citrate cycle (map00020), and six known carbon fixation pathways (map00710 and map00720) as well as some pathways of methane metabolism (map00680). The six carbon fixation pathways are: (1) reductive pentose phosphate cycle (Calvin cycle) in plants and cyanobacteria that perform oxygenic photosynthesis, (2) reductive citrate cycle in photosynthetic green sulfur bacteria and some chemolithoautotrophs, (3) 3-hydroxypropionate bi-cycle in photosynthetic green nonsulfur bacteria, two variants of 4-hydroxybutyrate pathways in Crenarchaeota called (4) hydroxypropionate-hydroxybutyrate cycle and (5) dicarboxylate-hydroxybutyrate cycle, and (6) reductive acetyl-CoA pathway in methanogenic bacteria.

Pentose phosphate pathway (Pentose phosphate cycle) (module M00004, complete in this genome)
1. beta-D-Glucose 6-phosphate => D-Glucono-1,5-lactone 6-phosphate. beta-D-Glucose 6-phosphate + NADP+ <=> D-Glucono-1,5-lactone 6-phosphate + NADPH + H+ (R02736, EC 1.1.1.363, 1.1.1.49). Catalysed by glucose-6-phosphate 1-dehydrogenase: WC39_02380. Alternatively: beta-D-Glucose 6-phosphate + NAD+ <=> D-Glucono-1,5-lactone 6-phosphate + NADH + H+ (R10907, EC 1.1.1.363). Catalysed by glucose-6-phosphate 1-dehydrogenase: WC39_02380.
2. D-Glucono-1,5-lactone 6-phosphate => 6-Phospho-D-gluconate. D-Glucono-1,5-lactone 6-phosphate + H2O <=> 6-Phospho-D-gluconate (R02035, EC 3.1.1.31). Catalysed by 6-phosphogluconolactonase: WC39_02385.
3. 6-Phospho-D-gluconate => D-Ribulose 5-phosphate. 6-Phospho-D-gluconate + NADP+ <=> D-Ribulose 5-phosphate + CO2 + NADPH + H+ (R01528, EC 1.1.1.44). Catalysed by 6-phosphogluconate dehydrogenase: WC39_02400. Alternatively: 6-Phospho-D-gluconate + NAD+ <=> D-Ribulose 5-phosphate + CO2 + NADH + H+ (R10221, EC 1.1.1.343). Catalysed by 6-phosphogluconate dehydrogenase: WC39_02400.
4. D-Ribulose 5-phosphate <=> D-Xylulose 5-phosphate (R01529, EC 5.1.3.1). Catalysed by ribulose-phosphate 3-epimerase: WC39_02025.
5. From the product of step 3: D-Ribulose 5-phosphate <=> D-Ribose 5-phosphate. D-Ribose 5-phosphate <=> D-Ribulose 5-phosphate (R01056, EC 5.3.1.6). Catalysed by ribose 5-phosphate isomerase A: WC39_11640.
6. D-Ribose 5-phosphate + D-Xylulose 5-phosphate <=> Sedoheptulose 7-phosphate + D-Glyceraldehyde 3-phosphate. Sedoheptulose 7-phosphate + D-Glyceraldehyde 3-phosphate <=> D-Ribose 5-phosphate + D-Xylulose 5-phosphate (R01641, EC 2.2.1.1). Catalysed by transketolase: WC39_09660.
7. Sedoheptulose 7-phosphate + D-Glyceraldehyde 3-phosphate <=> D-Erythrose 4-phosphate + D-Fructose 6-phosphate (R08575, EC 2.2.1.2). Catalysed by transaldolase: WC39_01460.
8. D-Erythrose 4-phosphate + D-Xylulose 5-phosphate <=> D-Fructose 6-phosphate + D-Glyceraldehyde 3-phosphate. D-Fructose 6-phosphate + D-Glyceraldehyde 3-phosphate <=> D-Erythrose 4-phosphate + D-Xylulose 5-phosphate (R01067, EC 2.2.1.1). Catalysed by transketolase: WC39_09660.
9. D-Fructose 6-phosphate <=> alpha-D-Glucose 6-phosphate. alpha-D-Glucose 6-phosphate <=> D-Fructose 6-phosphate (R13199, EC 5.3.1.9). Catalysed by glucose-6-phosphate isomerase: WC39_03935.
10. alpha-D-Glucose 6-phosphate <=> beta-D-Glucose 6-phosphate (R02739, EC 5.3.1.9). Catalysed by glucose-6-phosphate isomerase: WC39_03935.

Citrate cycle (TCA cycle, Krebs cycle) (module M00009, complete in this genome)
1. Acetyl-CoA + Oxaloacetate <=> Citrate. Citrate + CoA <=> Acetyl-CoA + H2O + Oxaloacetate (R00351, EC 2.3.3.1). Catalysed by citrate synthase: gltA (WC39_07005).
2. Citrate => Isocitrate. Citrate <=> cis-Aconitate + H2O (R01325, EC 4.2.1.3). Catalysed by aconitate hydratase 2 / 2-methylisocitrate dehydratase: WC39_07015. Then: Isocitrate <=> cis-Aconitate + H2O (R01900, EC 4.2.1.3). Catalysed by aconitate hydratase 2 / 2-methylisocitrate dehydratase: WC39_07015. Alternatively: Citrate <=> Isocitrate (R01324, EC 4.2.1.3). Catalysed by aconitate hydratase 2 / 2-methylisocitrate dehydratase: WC39_07015.
3. Isocitrate => 2-Oxoglutarate. Isocitrate + NADP+ <=> Oxalosuccinate + NADPH + H+ (R01899, EC 1.1.1.42). Catalysed by isocitrate dehydrogenase: WC39_07010. Then: Oxalosuccinate <=> 2-Oxoglutarate + CO2 (R00268, EC 1.1.1.42). Catalysed by isocitrate dehydrogenase: WC39_07010. Alternatively: Isocitrate + NADP+ <=> 2-Oxoglutarate + CO2 + NADPH + H+ (R00267, EC 1.1.1.42). Catalysed by isocitrate dehydrogenase: WC39_07010.
4. 2-Oxoglutarate + Enzyme N6-(lipoyl)lysine => [Dihydrolipoyllysine-residue succinyltransferase] S-succinyldihydrolipoyllysine. 2-Oxoglutarate + Thiamin diphosphate <=> 3-Carboxy-1-hydroxypropyl-ThPP + CO2 (R00621, EC 1.2.4.2). Catalysed by 2-oxoglutarate dehydrogenase E1 component: WC39_06065. Then: 3-Carboxy-1-hydroxypropyl-ThPP + Enzyme N6-(lipoyl)lysine <=> [Dihydrolipoyllysine-residue succinyltransferase] S-succinyldihydrolipoyllysine + Thiamin diphosphate (R03316, EC 1.2.4.2). Catalysed by 2-oxoglutarate dehydrogenase E1 component: WC39_06065. Alternatively: 2-Oxoglutarate + Enzyme N6-(lipoyl)lysine <=> [Dihydrolipoyllysine-residue succinyltransferase] S-succinyldihydrolipoyllysine + CO2 (R01700, EC 1.2.4.2). Catalysed by 2-oxoglutarate dehydrogenase E1 component: WC39_06065.
5. [Dihydrolipoyllysine-residue succinyltransferase] S-succinyldihydrolipoyllysine => Succinyl-CoA + Enzyme N6-(dihydrolipoyl)lysine. Succinyl-CoA + Enzyme N6-(dihydrolipoyl)lysine <=> CoA + [Dihydrolipoyllysine-residue succinyltransferase] S-succinyldihydrolipoyllysine (R02570, EC 2.3.1.61). Catalysed by 2-oxoglutarate dehydrogenase E2 component (dihydrolipoamide succinyltransferase): WC39_06060.
6. Enzyme N6-(dihydrolipoyl)lysine => Enzyme N6-(lipoyl)lysine. Enzyme N6-(dihydrolipoyl)lysine + NAD+ <=> Enzyme N6-(lipoyl)lysine + NADH + H+ (R07618, EC 1.8.1.4). Catalysed by dihydrolipoyl dehydrogenase: WC39_07835.
7. Succinyl-CoA <=> Succinate. ATP + Succinate + CoA <=> ADP + Orthophosphate + Succinyl-CoA (R00405, EC 6.2.1.5). Catalysed by succinyl-CoA synthetase alpha subunit: WC39_06050; succinyl-CoA synthetase beta subunit: sucC (WC39_06055).
8. Succinate <=> Fumarate. Quinone + Succinate <=> Hydroquinone + Fumarate (R02164, EC 1.3.5.1). Catalysed by succinate dehydrogenase flavoprotein subunit: WC39_00735; succinate dehydrogenase iron-sulfur subunit: WC39_00740; succinate dehydrogenase subunit C: WC39_00745; succinate dehydrogenase subunit D: WC39_00750.
9. Fumarate <=> (S)-Malate. (S)-Malate <=> Fumarate + H2O (R01082, EC 4.2.1.2). Catalysed by fumarate hydratase, class II: fumC (WC39_00815).
10. (S)-Malate <=> Oxaloacetate. (S)-Malate + NAD+ <=> Oxaloacetate + NADH + H+ (R00342, EC 1.1.1.37). Catalysed by malate dehydrogenase: WC39_03015.

Glycolysis, core module involving three-carbon compounds (module M00002, complete in this genome)
1. Glycerone phosphate <=> D-Glyceraldehyde 3-phosphate. D-Glyceraldehyde 3-phosphate <=> Glycerone phosphate (R01015, EC 5.3.1.1). Catalysed by triosephosphate isomerase (TIM): WC39_02075.
2. D-Glyceraldehyde 3-phosphate <=> 3-Phospho-D-glyceroyl phosphate. D-Glyceraldehyde 3-phosphate + Orthophosphate + NAD+ <=> 3-Phospho-D-glyceroyl phosphate + NADH + H+ (R01061, EC 1.2.1.12). Catalysed by glyceraldehyde 3-phosphate dehydrogenase (phosphorylating): WC39_06170.
3. 3-Phospho-D-glyceroyl phosphate <=> 3-Phospho-D-glycerate. ATP + 3-Phospho-D-glycerate <=> ADP + 3-Phospho-D-glyceroyl phosphate (R01512, EC 2.7.2.3). Catalysed by phosphoglycerate kinase: WC39_03800.
4. 3-Phospho-D-glycerate <=> 2-Phospho-D-glycerate. 2-Phospho-D-glycerate <=> 3-Phospho-D-glycerate (R01518, EC 5.4.2.11). Catalysed by 2,3-bisphosphoglycerate-dependent phosphoglycerate mutase: gpmA (WC39_05100).
5. 2-Phospho-D-glycerate <=> Phosphoenolpyruvate. 2-Phospho-D-glycerate <=> Phosphoenolpyruvate + H2O (R00658, EC 4.2.1.11). Catalysed by enolase 1/2/3: eno (WC39_09965).
6. Phosphoenolpyruvate => Pyruvate. ATP + Pyruvate <=> ADP + Phosphoenolpyruvate (R00200, EC 2.7.1.40). Catalysed by pyruvate kinase: WC39_03630.

Serine biosynthesis, glycerate-3P => serine (module M00020, complete in this genome)
1. 3-Phospho-D-glycerate => 3-Phosphonooxypyruvate. 3-Phospho-D-glycerate + NAD+ <=> 3-Phosphonooxypyruvate + NADH + H+ (R01513, EC 1.1.1.95). Catalysed by D-3-phosphoglycerate dehydrogenase / 2-oxoglutarate reductase: WC39_11635.
2. 3-Phosphonooxypyruvate => O-Phospho-L-serine. O-Phospho-L-serine + 2-Oxoglutarate <=> 3-Phosphonooxypyruvate + L-Glutamate (R04173, EC 2.6.1.52). Catalysed by phosphoserine aminotransferase: WC39_07760.
3. O-Phospho-L-serine => L-Serine. O-Phospho-L-serine + H2O <=> L-Serine + Orthophosphate (R00582, EC 3.1.3.3). Catalysed by phosphoserine phosphatase: WC39_03000.

Cysteine biosynthesis, serine => cysteine (module M00021, complete in this genome)
1. L-Serine => O-Acetyl-L-serine. L-Serine + Acetyl-CoA <=> O-Acetyl-L-serine + CoA (R00586, EC 2.3.1.30). Catalysed by serine O-acetyltransferase: WC39_02205.
2. O-Acetyl-L-serine + Hydrogen sulfide => L-Cysteine. O-Acetyl-L-serine + Hydrogen sulfide <=> L-Cysteine + Acetate (R00897, EC 2.5.1.47). Catalysed by cysteine synthase: WC39_04170.

Phosphate acetyltransferase-acetate kinase pathway, acetyl-CoA => acetate (module M00579, complete in this genome)
1. Acetyl-CoA <=> Acetyl phosphate. Acetyl-CoA + Orthophosphate <=> CoA + Acetyl phosphate (R00230, EC 2.3.1.8). Catalysed by phosphate acetyltransferase: WC39_07135.
2. Acetyl phosphate <=> Acetate. ATP + Acetate <=> ADP + Acetyl phosphate (R00315, EC 2.7.2.1). Catalysed by acetate kinase: WC39_07130.

Reductive pentose phosphate cycle (Calvin cycle) (module M00165, partly present)
1. CO2 + D-Ribulose 1,5-bisphosphate => 3-Phospho-D-glycerate. Reaction R00024. No gene is listed for this step.
2. 3-Phospho-D-glycerate <=> 3-Phospho-D-glyceroyl phosphate. Reaction R01512 (WC39_03800), as in step 3 of module M00002.
3. 3-Phospho-D-glyceroyl phosphate <=> D-Glyceraldehyde 3-phosphate. Reaction R01061 (WC39_06170), as in step 2 of module M00002.
4. D-Glyceraldehyde 3-phosphate <=> Glycerone phosphate. Reaction R01015 (WC39_02075), as in step 1 of module M00002.
5. D-Glyceraldehyde 3-phosphate + Glycerone phosphate <=> D-Fructose 1,6-bisphosphate. D-Fructose 1,6-bisphosphate <=> Glycerone phosphate + D-Glyceraldehyde 3-phosphate (R01068, EC 4.1.2.13). Catalysed by fructose-bisphosphate aldolase, class II: WC39_03805.
6. D-Fructose 1,6-bisphosphate => D-Fructose 6-phosphate. D-Fructose 1,6-bisphosphate + H2O <=> D-Fructose 6-phosphate + Orthophosphate (R00762, EC 3.1.3.11). Catalysed by fructose-1,6-bisphosphatase I: WC39_11870.
7. D-Fructose 6-phosphate + D-Glyceraldehyde 3-phosphate <=> D-Erythrose 4-phosphate + D-Xylulose 5-phosphate. Reaction R01067 (WC39_09660), as in step 8 of module M00004.
8. D-Erythrose 4-phosphate + Glycerone phosphate => Sedoheptulose 1,7-bisphosphate. Sedoheptulose 1,7-bisphosphate <=> Glycerone phosphate + D-Erythrose 4-phosphate (R01829, EC 4.1.2.13). Catalysed by fructose-bisphosphate aldolase, class II: WC39_03805.
9. From the product of step 7: D-Erythrose 4-phosphate + D-Fructose 6-phosphate <=> Sedoheptulose 7-phosphate + D-Glyceraldehyde 3-phosphate. Reaction R08575 (WC39_01460), as in step 7 of module M00004.
10. From the product of step 8: Sedoheptulose 1,7-bisphosphate => Sedoheptulose 7-phosphate. Reaction R01845. No gene is listed for this step.
11. Sedoheptulose 7-phosphate + D-Glyceraldehyde 3-phosphate <=> D-Ribose 5-phosphate + D-Xylulose 5-phosphate. Reaction R01641 (WC39_09660), as in step 6 of module M00004.
12. D-Ribose 5-phosphate <=> D-Ribulose 5-phosphate. Reaction R01056 (WC39_11640), as in step 5 of module M00004.
13. From the product of step 11: D-Xylulose 5-phosphate <=> D-Ribulose 5-phosphate. Reaction R01529 (WC39_02025), as in step 4 of module M00004.
14. D-Ribulose 5-phosphate => D-Ribulose 1,5-bisphosphate. Reaction R01523. No gene is listed for this step.

Formaldehyde assimilation, serine pathway (module M00346, partly present)
1. Glycine => L-Serine. 5,10-Methylenetetrahydrofolate + Glycine + H2O <=> Tetrahydrofolate + L-Serine (R00945, EC 2.1.2.1). Catalysed by glycine hydroxymethyltransferase: glyA (WC39_03215).
2. L-Serine => Hydroxypyruvate. Reaction R00588. No gene is listed for this step.
3. Hydroxypyruvate => D-Glycerate. D-Glycerate + NAD+ <=> Hydroxypyruvate + NADH + H+ (R01388, EC 1.1.1.29). Catalysed by glycerate dehydrogenase: WC39_03130.
4. D-Glycerate => 2-Phospho-D-glycerate. Reaction R08572. No gene is listed for this step.
5. 2-Phospho-D-glycerate <=> Phosphoenolpyruvate. Reaction R00658 (eno), as in step 5 of module M00002.
6. Phosphoenolpyruvate => Oxaloacetate. Orthophosphate + Oxaloacetate <=> H2O + Phosphoenolpyruvate + CO2 (R00345, EC 4.1.1.31). Catalysed by phosphoenolpyruvate carboxylase: WC39_04965.
7. Oxaloacetate <=> (S)-Malate. Reaction R00342 (WC39_03015), as in step 10 of module M00009.
8. (S)-Malate => L-Malyl-CoA. Reaction R01256. No gene is listed for this step.
9. L-Malyl-CoA <=> Glyoxylate. Reaction R00473. No gene is listed for this step.
10. Glyoxylate => Glycine. Reaction R00588. No gene is listed for this step.

Semi-phosphorylative Entner-Doudoroff pathway, gluconate => glycerate-3P (module M00308, partly present)
1. D-Gluconic acid => 2-Dehydro-3-deoxy-D-gluconate. Reaction R01538. No gene is listed for this step.
2. 2-Dehydro-3-deoxy-D-gluconate => 2-Dehydro-3-deoxy-6-phospho-D-gluconate. ATP + 2-Dehydro-3-deoxy-D-gluconate <=> ADP + 2-Dehydro-3-deoxy-6-phospho-D-gluconate (R01541, EC 2.7.1.45). Catalysed by 2-dehydro-3-deoxygluconokinase: WC39_00545.
3. 2-Dehydro-3-deoxy-6-phospho-D-gluconate <=> D-Glyceraldehyde 3-phosphate + Pyruvate (R05605, EC 4.1.2.14). Catalysed by 2-dehydro-3-deoxyphosphogluconate aldolase / (4S)-4-hydroxy-2-oxoglutarate aldolase: WC39_00540.
4. D-Glyceraldehyde 3-phosphate <=> 3-Phospho-D-glyceroyl phosphate. Reaction R01061 (WC39_06170), as in step 2 of module M00002.
5. 3-Phospho-D-glyceroyl phosphate <=> 3-Phospho-D-glycerate. Reaction R01512 (WC39_03800), as in step 3 of module M00002.

Further reactions
- Acetyl-CoA => Malonyl-CoA. ATP + Acetyl-CoA + HCO3- <=> ADP + Orthophosphate + Malonyl-CoA (R00742, EC 6.4.1.2). Catalysed by acetyl-CoA carboxylase, biotin carboxylase subunit: WC39_12795; acetyl-CoA carboxylase carboxyl transferase subunit alpha: WC39_00990; acetyl-CoA carboxylase carboxyl transferase subunit beta: WC39_06920; acetyl-CoA carboxylase biotin carboxyl carrier protein: WC39_12790.
- D-Fructose 6-phosphate => D-Fructose 1,6-bisphosphate. ATP + D-Fructose 6-phosphate <=> ADP + D-Fructose 1,6-bisphosphate (R00756, EC 2.7.1.11). Catalysed by 6-phosphofructokinase 1: WC39_04600.
- Hydrogen peroxide => Oxygen. 2 Hydrogen peroxide <=> Oxygen + 2 H2O (R00009, EC 1.11.1.6). Catalysed by catalase: WC39_01735.
- Glycine => Ammonia. Glycine + Tetrahydrofolate + NAD+ <=> 5,10-Methylenetetrahydrofolate + Ammonia + CO2 + NADH + H+ (R01221, EC 1.4.1.27). Catalysed by dihydrolipoyl dehydrogenase: WC39_07835.
- 10-Formyltetrahydrofolate => 5,10-Methenyltetrahydrofolate. 5,10-Methenyltetrahydrofolate + H2O <=> 10-Formyltetrahydrofolate + H+ (R01655, EC 3.5.4.9). Catalysed by methylenetetrahydrofolate dehydrogenase (NADP+) / methenyltetrahydrofolate cyclohydrolase: WC39_04585.
- 5,10-Methenyltetrahydrofolate => 5,10-Methylenetetrahydrofolate. 5,10-Methylenetetrahydrofolate + NADP+ <=> 5,10-Methenyltetrahydrofolate + NADPH (R01220, EC 1.5.1.5). Catalysed by methylenetetrahydrofolate dehydrogenase (NADP+) / methenyltetrahydrofolate cyclohydrolase: WC39_04585.
- 5,10-Methylenetetrahydrofolate => 5-Methyltetrahydrofolate. 5-Methyltetrahydrofolate + NAD+ <=> 5,10-Methylenetetrahydrofolate + NADH + H+ (R07168, EC 1.5.1.54). Catalysed by methylenetetrahydrofolate reductase (NADH): metF (WC39_10540).
- 3-Oxopropanoate => Acetyl-CoA. 3-Oxopropanoate + CoA + NAD+ <=> Acetyl-CoA + CO2 + NADH + H+ (R00705, EC 1.2.1.18, 1.2.1.27). Catalysed by malonate-semialdehyde dehydrogenase (acetylating) / methylmalonate-semialdehyde dehydrogenase: WC39_12915.
- 3-Oxopropanoate => Acetyl-CoA. 3-Oxopropanoate + CoA + NADP+ <=> Acetyl-CoA + CO2 + NADPH + H+ (R00706, EC 1.2.1.18). Catalysed by malonate-semialdehyde dehydrogenase (acetylating) / methylmalonate-semialdehyde dehydrogenase: WC39_12915.
- Oxaloacetate => Phosphoenolpyruvate. ATP + Oxaloacetate <=> ADP + Phosphoenolpyruvate + CO2 (R00341, EC 4.1.1.49). Catalysed by phosphoenolpyruvate carboxykinase (ATP): WC39_08670.
- (S)-Malate <=> Pyruvate + CO2. (S)-Malate + NADP+ <=> Pyruvate + CO2 + NADPH + H+ (R00216, EC 1.1.1.40). Catalysed by malate dehydrogenase (oxaloacetate-decarboxylating)(NADP+): WC39_05590.
- Dihydrolipoylprotein => Lipoylprotein. Dihydrolipoylprotein + NAD+ <=> Lipoylprotein + NADH + H+ (R03815, EC 1.8.1.4). Catalysed by dihydrolipoyl dehydrogenase: WC39_07835.
- D-Ribose 5-phosphate <=> 5-Phospho-alpha-D-ribose 1-diphosphate. ATP + D-Ribose 5-phosphate <=> AMP + 5-Phospho-alpha-D-ribose 1-diphosphate (R01049, EC 2.7.6.1). Catalysed by ribose-phosphate pyrophosphokinase: WC39_07855.
- (Z)-But-2-ene-1,2,3-tricarboxylate <=> (2S,3R)-3-Hydroxybutane-1,2,3-tricarboxylate. (2S,3R)-3-Hydroxybutane-1,2,3-tricarboxylate <=> (Z)-But-2-ene-1,2,3-tricarboxylate + H2O (R04425, EC 4.2.1.99). Catalysed by aconitate hydratase 2 / 2-methylisocitrate dehydratase: WC39_07015.
- Pyruvate => Acetyl-CoA. Pyruvate + CoA + NAD+ <=> Acetyl-CoA + CO2 + NADH + H+ (R00209, EC 1.2.1.104). Catalysed by pyruvate dehydrogenase E1 component: aceE (WC39_07845); dihydrolipoyl dehydrogenase: WC39_07835; pyruvate dehydrogenase E2 component (dihydrolipoyllysine-residue acetyltransferase): aceF (WC39_07840).
- 2-Oxoglutarate => Succinyl-CoA. 2-Oxoglutarate + CoA + NAD+ <=> Succinyl-CoA + CO2 + NADH + H+ (R08549, EC 1.2.1.105). Catalysed by 2-oxoglutarate dehydrogenase E1 component: WC39_06065; dihydrolipoyl dehydrogenase: WC39_07835; 2-oxoglutarate dehydrogenase E2 component (dihydrolipoamide succinyltransferase): WC39_06060.
- alpha-D-Glucose 6-phosphate <=> beta-D-Fructose 6-phosphate (R02740, EC 5.3.1.9). Catalysed by glucose-6-phosphate isomerase: WC39_03935.
- L-Serine => Ammonia + Pyruvate. L-Serine <=> Pyruvate + Ammonia (R00220, EC 4.3.1.17, 4.3.1.19). Catalysed by L-serine dehydratase: WC39_09795; threonine dehydratase: WC39_11650.
- Formate => CO2. Formate + NAD+ <=> H+ + CO2 + NADH (R00519, EC 1.17.1.9). Catalysed by formate dehydrogenase major subunit: WC39_03850, WC39_03855; formate dehydrogenase iron-sulfur subunit: WC39_03845; formate dehydrogenase subunit gamma: WC39_03840.
- D-Gluconic acid => 6-Phospho-D-gluconate. ATP + D-Gluconic acid <=> ADP + 6-Phospho-D-gluconate (R01737, EC 2.7.1.12). Catalysed by gluconokinase: idnK (WC39_12950).
- Formaldehyde => Formate. S-Formylglutathione + H2O <=> Formate + Glutathione (R00527, EC 3.1.2.12). Catalysed by S-formylglutathione hydrolase: WC39_01620.
- D-Glucono-1,5-lactone => D-Gluconic acid. D-Glucono-1,5-lactone + H2O <=> D-Gluconic acid (R01519, EC 3.1.1.17). Catalysed by gluconolactonase: WC39_00225.

Modules complete in this genome
- Serine biosynthesis, glycerate-3P => serine (M00020)
- Cysteine biosynthesis, serine => cysteine (M00021)
- Citrate cycle, first carbon oxidation, oxaloacetate => 2-oxoglutarate (M00010)
- Citrate cycle, second carbon oxidation, 2-oxoglutarate => oxaloacetate (M00011)
- Glycolysis, core module involving three-carbon compounds (M00002)
- Pentose phosphate pathway (Pentose phosphate cycle) (M00004)
- PRPP biosynthesis, ribose-5P => PRPP (M00005)
- Pentose phosphate pathway, oxidative phase, glucose-6P => ribulose-5P (M00006)
- Pentose phosphate pathway, non-oxidative phase, fructose-6P => ribose-5P (M00007)
- Citrate cycle (TCA cycle, Krebs cycle) (M00009)
- Phosphate acetyltransferase-acetate kinase pathway, acetyl-CoA => acetate (M00579)
- CAM (Crassulacean acid metabolism), dark (M00168)
- Pyruvate oxidation, pyruvate => acetyl-CoA (M00307)
